Vitamin B12 metabolism in Rothia mucilaginosa NUM Rm6536
Subsystem of AGORA2 Rothia mucilaginosa NUM Rm6536, a genome-scale metabolic model of Rothia mucilaginosa NUM Rm6536, version 2.01. It holds 10 reactions and 2 genes.

1. Cobinamide adenyltransferase, EC 2.5.1.17
   ATP + Cobinamide + H+ ⇌ Adenosyl cobinamide + triphosphate(5-)  (cytosol)

2. Adenosyl cobinamide kinase, EC 2.7.1.156
   Adenosyl cobinamide + ATP → Adenosyl cobinamide phosphate + ADP + H+  (cytosol)

3. Adenosyl cobinamide phosphate guanyltransferase, EC 2.7.1.156
   Adenosyl cobinamide phosphate + GTP + H+ → Adenosine-GDP-cobinamide + Diphosphate  (cytosol)

4. Adenosylcobalamin 5-phosphate synthase, EC 3.1.3.73
   Adenosine-GDP-cobinamide + N1-(alpha-D-ribosyl)-5,6-dimethylbenzimidazole → Adenosylcobalamin + GMP + H+  (cytosol)

5. Oxygen Independent coproporphyrinogen-III oxidase, EC 1.3.99.22
   2 S-Adenosyl-L-methionine + Coproporphyrinogen III → 2 CO2 + 2 5-Deoxyadenosine + 2 L-methionine + Protoporphyrinogen IX  (cytosol)

6. alpha-ribazole 5-phosphate phosphatase, EC 3.1.3.-
   N1-(5-Phospho-alpha-D-ribosyl)-5,6-dimethylbenzimidazole + H2O → phosphate + N1-(alpha-D-ribosyl)-5,6-dimethylbenzimidazole  (cytosol)

7. S adenosyl L methionine uroporphyrinogen III C methyltransferase
   S-Adenosyl-L-methionine + Uroporphyrinogen III ⇌ S-Adenosyl-L-homocysteine + H+ + Precorrin 1  (cytosol)
   Genes: Rothia_mucilaginosa_NUM_Rm6536__.RAST.CDS.1555 or Rothia_mucilaginosa_NUM_Rm6536__.RAST.CDS.1332

8. S adenosyl L methionine precorrin 1 C methyltransferase
   S-Adenosyl-L-methionine + Precorrin 1 ⇌ S-Adenosyl-L-homocysteine + dihydrosirohydrochlorin  (cytosol)
   Genes: Rothia_mucilaginosa_NUM_Rm6536__.RAST.CDS.1555 or Rothia_mucilaginosa_NUM_Rm6536__.RAST.CDS.1332

9. sirohydrochlorin dehydrogenase (NAD), EC 1.3.1.76, 2.1.1.107
   dihydrosirohydrochlorin + NAD+ → H+ + NADH + sirohydrochlorin  (cytosol)

10. sirohydrochlorin ferrochelatase, EC 2.1.1.107, 1.3.1.76, 4.99.1.4
   Fe2+ + sirohydrochlorin → 3 H+ + Siroheme  (cytosol)

Genes: Rothia_mucilaginosa_NUM_Rm6536__.RAST.CDS.1555, Rothia_mucilaginosa_NUM_Rm6536__.RAST.CDS.1332